Zeatin biosynthesis in Pseudomonas stutzeri (strain DSM 4166 / CMT.9.A)
Subsystem of Path2Models BMID000000142456, a genome-scale metabolic model of Pseudomonas stutzeri (strain DSM 4166 / CMT.9.A). It holds 1 reaction and 1 gene.
The model assigns no subsystems; reactions are grouped by the KEGG pathway of their KEGG reaction, so a group may be only a fragment of its pathway. Arrows are two-way because the pipeline did not curate directions.

1. delta2-isopentenyl-diphosphate:tRNA isopentenyltransferase, EC 2.5.1.75, 2.5.1.8
   Dimethylallyl diphosphate + polynucleotide ⇌ diphosphate(3-) + tRNA containing 6-isopentenyladenosine  (intracellular)
   Genes: PSTAA_3762